A KEGG organism pathway
Organism: Emys orbicularis (European pond turtle) (Eukaryotes > Animals > Reptiles > Testudines)
Projected from a reference pathway through KEGG orthologs, so not all of it need apply to this organism.
Only part of this genome's gene assignments is listed here.

Reaction sequence 1
Step 1: ADP => dADP. dADP + Thioredoxin disulfide + H2O <=> Thioredoxin + ADP (R02017, EC 1.17.4.1). Catalysed by ribonucleoside-diphosphate reductase subunit M1: RRM1 (135895370); ribonucleoside-diphosphate reductase subunit M2: RRM2B (135874374), RRM2 (135876030).
Step 2: dADP <=> dATP. ATP + dADP <=> ADP + dATP (R01137, EC 2.7.4.6). Catalysed by nucleoside-diphosphate kinase: NME1 (135888328), 135888329, NME7 (135889202).
Step 3: New starting compound: GDP => dGDP. dGDP + Thioredoxin disulfide + H2O <=> GDP + Thioredoxin (R02019, EC 1.17.4.1). Catalysed by ribonucleoside-diphosphate reductase subunit M1: RRM1; ribonucleoside-diphosphate reductase subunit M2: RRM2B, RRM2.
Step 4: dGDP <=> dGTP. ATP + dGDP <=> ADP + dGTP (R01857, EC 2.7.4.6). Catalysed by nucleoside-diphosphate kinase: NME1, 135888329, NME7.
Step 5: New starting compound: CDP => dCDP. dCDP + Thioredoxin disulfide + H2O <=> Thioredoxin + CDP (R02024, EC 1.17.4.1). Catalysed by ribonucleoside-diphosphate reductase subunit M1: RRM1; ribonucleoside-diphosphate reductase subunit M2: RRM2B, RRM2.
Step 6: dCDP <=> dCTP. ATP + dCDP <=> ADP + dCTP (R02326, EC 2.7.4.6). Catalysed by nucleoside-diphosphate kinase: NME1, 135888329, NME7.
Step 7: New starting compound: UDP <=> dUDP. dUDP + Thioredoxin disulfide + H2O <=> Thioredoxin + UDP (R02018, EC 1.17.4.1). Catalysed by ribonucleoside-diphosphate reductase subunit M1: RRM1; ribonucleoside-diphosphate reductase subunit M2: RRM2B, RRM2.
Step 8: dUDP <=> dUTP. ATP + dUDP <=> ADP + dUTP (R02331, EC 2.7.4.6). Catalysed by nucleoside-diphosphate kinase: NME1, 135888329, NME7.

Reaction sequence 2
Step 1: UMP <=> UDP. ATP + UMP <=> ADP + UDP (R00158, EC 2.7.4.14). Catalysed by UMP-CMP kinase: CMPK1 (135882192).
Step 2: UDP <=> UTP. ATP + UDP <=> ADP + UTP (R00156, EC 2.7.4.6). Catalysed by nucleoside-diphosphate kinase: NME1, 135888329, NME7.
Step 3: UTP => CTP. ATP + UTP + Ammonia <=> ADP + Orthophosphate + CTP (R00571, EC 6.3.4.2). Catalysed by CTP synthase: CTPS2 (135886391), CTPS1 (135893666). Alternatively: ATP + UTP + L-Glutamine + H2O <=> ADP + Orthophosphate + CTP + L-Glutamate (R00573, EC 6.3.4.2). Catalysed by CTP synthase: CTPS2, CTPS1.
Step 4: CTP <=> CDP. ATP + CDP <=> ADP + CTP (R00570, EC 2.7.4.6). Catalysed by nucleoside-diphosphate kinase: NME1, 135888329, NME7.

Reaction sequence 3
Step 1: IMP => N6-(1,2-Dicarboxyethyl)-AMP. GTP + IMP + L-Aspartate <=> GDP + Orthophosphate + N6-(1,2-Dicarboxyethyl)-AMP (R01135, EC 6.3.4.4). Catalysed by adenylosuccinate synthase: ADSS1 (135878767).
Step 2: N6-(1,2-Dicarboxyethyl)-AMP => AMP. N6-(1,2-Dicarboxyethyl)-AMP <=> Fumarate + AMP (R01083, EC 4.3.2.2). Catalysed by adenylosuccinate lyase: ADSL (135881592).
Step 3: AMP <=> ADP. ATP + AMP <=> 2 ADP (R00127, EC 2.7.4.3). Catalysed by adenylate kinase: AK6 (135880408).
Step 4: ADP <=> ATP. ATP + NDP <=> ADP + Nucleoside triphosphate (R00331, EC 2.7.4.6). Catalysed by nucleoside-diphosphate kinase: NME1, 135888329, NME7.

Reaction sequence 4 (genes listed for only part of it)
Step 1: UDP <=> dUDP. Reaction R02018 (RRM1, RRM2B, RRM2), as in step 7 of reaction sequence 1.
Step 2: dUDP <=> dUTP. Reaction R02331 (NME1, 135888329, NME7), as in step 8 of reaction sequence 1.
Step 3: dUTP => dUMP. Reaction R02100.
Step 4: dUMP => dTMP. Reaction R02101 or R06613.
Step 5: dTMP => dTDP. ATP + dTMP <=> ADP + dTDP (R02094, EC 2.7.4.9). Catalysed by dTMP kinase: DTYMK (135883871).
Step 6: dTDP <=> dTTP. ATP + dTDP <=> ADP + dTTP (R02093, EC 2.7.4.6). Catalysed by nucleoside-diphosphate kinase: NME1, 135888329, NME7.

Reaction sequence 5 (genes listed for only part of it)
Step 1: IMP => Xanthosine 5'-phosphate. Reaction R01130.
Step 2: Xanthosine 5'-phosphate => GMP. ATP + Xanthosine 5'-phosphate + Ammonia <=> AMP + Diphosphate + GMP (R01230, EC 6.3.5.2). Catalysed by GMP synthase (glutamine-hydrolysing): GMPS (135883576). Alternatively: ATP + Xanthosine 5'-phosphate + L-Glutamine + H2O <=> AMP + Diphosphate + GMP + L-Glutamate (R01231, EC 6.3.5.2). Catalysed by GMP synthase (glutamine-hydrolysing): GMPS.
Step 3: GMP <=> GDP. Reaction R00332.
Step 4: GDP <=> GTP. ATP + GDP <=> ADP + GTP (R00330, EC 2.7.4.6). Catalysed by nucleoside-diphosphate kinase: NME1, 135888329, NME7.

Further reactions
* IMP => Inosine. IMP + H2O <=> Inosine + Orthophosphate (R01126, EC 3.1.3.5). Catalysed by 5'-nucleotidase: 135873572, NT5C1B (135875542), 135878565, NT5C2 (135880906), NT5M (135885008), NT5C (135887909), NT5C1A (135893853).
* AMP => Adenosine. AMP + H2O <=> Adenosine + Orthophosphate (R00183, EC 3.1.3.5). Catalysed by 5'-nucleotidase: 135873572, NT5C1B, 135878565, NT5C2, NT5M, NT5C, NT5C1A.
* Hypoxanthine => Xanthine. Hypoxanthine + NAD+ + H2O <=> Xanthine + NADH + H+ (R01768, EC 1.17.1.4). Catalysed by xanthine dehydrogenase/oxidase: XDH (135875607).
* Hypoxanthine => Xanthine. Hypoxanthine + Oxygen + H2O <=> Xanthine + Hydrogen peroxide (R01769, EC 1.17.3.2). Catalysed by xanthine dehydrogenase/oxidase: XDH.
* GMP => Guanosine. GMP + H2O <=> Guanosine + Orthophosphate (R01227, EC 3.1.3.5). Catalysed by 5'-nucleotidase: 135873572, NT5C1B, 135878565, NT5C2, NT5M, NT5C, NT5C1A.
* ADP => AMP. ADP + H2O <=> AMP + Orthophosphate (R00122, EC 3.6.1.5). Catalysed by apyrase: ENTPD3 (135874444).
* Adenine <=> AMP. AMP + Diphosphate <=> Adenine + 5-Phospho-alpha-D-ribose 1-diphosphate (R00190, EC 2.4.2.7). Catalysed by adenine phosphoribosyltransferase: APRT (135888655).
* Hypoxanthine => IMP. IMP + Diphosphate <=> Hypoxanthine + 5-Phospho-alpha-D-ribose 1-diphosphate (R01132, EC 2.4.2.8). Catalysed by hypoxanthine phosphoribosyltransferase: HPRT1 (135883965).
* GDP => GMP. GDP + H2O <=> GMP + Orthophosphate (R00328, EC 3.6.1.5, 3.6.1.6). Catalysed by apyrase: ENTPD3; ectonucleoside triphosphate diphosphohydrolase 5/6: ENTPD6 (135875891), ENTPD5 (135878688); soluble calcium-activated nucleotidase 1: CANT1 (135887843); ectonucleoside triphosphate diphosphohydrolase 4: ENTPD4 (135873644).
* GMP => IMP. IMP + Ammonia + NADP+ <=> GMP + NADPH + H+ (R01134, EC 1.7.1.7). Catalysed by GMP reductase: GMPR (135874116), GMPR2 (135886781).
* Deoxyguanosine => dGMP. ATP + Deoxyguanosine <=> ADP + dGMP (R01967, EC 2.7.1.113). Catalysed by deoxycitidine/deoxyadenosine/deoxyguanosine kinase: DCK (135879452).
* dGMP => Deoxyguanosine. dGMP + H2O <=> Deoxyguanosine + Orthophosphate (R01968, EC 3.1.3.5, 3.1.3.89). Catalysed by 5'-nucleotidase: 135873572, NT5C1B, 135878565, NT5C2, NT5M, NT5C, NT5C1A; 5'-deoxynucleotidase: HDDC2 (135876370), 135892778.
* Guanine => GMP. GMP + Diphosphate <=> Guanine + 5-Phospho-alpha-D-ribose 1-diphosphate (R01229, EC 2.4.2.8). Catalysed by hypoxanthine phosphoribosyltransferase: HPRT1.
* CDP => CMP. CDP + H2O <=> CMP + Orthophosphate (R00514, EC 3.6.1.5). Catalysed by apyrase: ENTPD3.
* UMP => Uridine. UMP + H2O <=> Uridine + Orthophosphate (R00963, EC 3.1.3.5). Catalysed by 5'-nucleotidase: 135873572, NT5C1B, 135878565, NT5C2, NT5M, NT5C, NT5C1A.
* Uridine => UMP. ATP + Uridine <=> ADP + UMP (R00964, EC 2.7.1.48). Catalysed by uridine kinase: 135875680, UCK2 (135882584), UCKL1 (135886592), UCK1 (135891151).
* Uridine => UMP. GTP + Uridine <=> GDP + UMP (R00968, EC 2.7.1.48). Catalysed by uridine kinase: 135875680, UCK2, UCKL1, UCK1.
* Uridine <=> Uracil. Uridine + Orthophosphate <=> Uracil + alpha-D-Ribose 1-phosphate (R01876, EC 2.4.2.3). Catalysed by uridine phosphorylase: UPP1 (135874859), UPP2 (135885791).
* CMP => Cytidine. CMP + H2O <=> Cytidine + Orthophosphate (R00511, EC 3.1.3.5). Catalysed by 5'-nucleotidase: 135873572, NT5C1B, 135878565, NT5C2, NT5M, NT5C, NT5C1A.
* Cytidine => CMP. ATP + Cytidine <=> ADP + CMP (R00513, EC 2.7.1.48). Catalysed by uridine kinase: 135875680, UCK2, UCKL1, UCK1.
* CMP <=> CDP. ATP + CMP <=> ADP + CDP (R00512, EC 2.7.4.14). Catalysed by UMP-CMP kinase: CMPK1.
* Cytidine => CMP. GTP + Cytidine <=> GDP + CMP (R00517, EC 2.7.1.48). Catalysed by uridine kinase: 135875680, UCK2, UCKL1, UCK1.
* Cytidine => Uridine. Cytidine + H2O <=> Uridine + Ammonia (R01878, EC 3.5.4.5). Catalysed by cytidine deaminase: CDA (135893473).
* dUMP => dUDP. ATP + dUMP <=> ADP + dUDP (R02098, EC 2.7.4.9). Catalysed by dTMP kinase: DTYMK.
* dUMP => Deoxyuridine. dUMP + H2O <=> Deoxyuridine + Orthophosphate (R02102, EC 3.1.3.5, 3.1.3.89). Catalysed by 5'-nucleotidase: 135873572, NT5C1B, 135878565, NT5C2, NT5M, NT5C, NT5C1A; 5'-deoxynucleotidase: HDDC2, 135892778.
* Deoxyuridine => dUMP. ATP + Deoxyuridine <=> ADP + dUMP (R02099, EC 2.7.1.21). Catalysed by thymidine kinase: TK1 (135888342).
* dCMP => Deoxycytidine. dCMP + H2O <=> Deoxycytidine + Orthophosphate (R01664, EC 3.1.3.5, 3.1.3.89). Catalysed by 5'-nucleotidase: 135873572, NT5C1B, 135878565, NT5C2, NT5M, NT5C, NT5C1A; 5'-deoxynucleotidase: HDDC2, 135892778.
* Deoxycytidine => dCMP. ATP + Deoxycytidine <=> ADP + dCMP (R01666, EC 2.7.1.74). Catalysed by deoxycitidine/deoxyadenosine/deoxyguanosine kinase: DCK.
* dCMP <=> dCDP. ATP + dCMP <=> ADP + dCDP (R01665, EC 2.7.4.14). Catalysed by UMP-CMP kinase: CMPK1.
* Deoxycytidine => Deoxyuridine. Deoxycytidine + H2O <=> Deoxyuridine + Ammonia (R02485, EC 3.5.4.5). Catalysed by cytidine deaminase: CDA.
* dTMP => Thymidine. dTMP + H2O <=> Thymidine + Orthophosphate (R01569, EC 3.1.3.5, 3.1.3.89). Catalysed by 5'-nucleotidase: 135873572, NT5C1B, 135878565, NT5C2, NT5M, NT5C, NT5C1A; 5'-deoxynucleotidase: HDDC2, 135892778.
* Thymidine => dTMP. ATP + Thymidine <=> ADP + dTMP (R01567, EC 2.7.1.21). Catalysed by thymidine kinase: TK1.
* dTDP => dTMP. dTDP + H2O <=> dTMP + Orthophosphate (R02092, EC 3.6.1.5). Catalysed by apyrase: ENTPD3.
* dTTP => dTDP. dTTP + H2O <=> dTDP + Orthophosphate (R02095, EC 3.6.1.5). Catalysed by apyrase: ENTPD3.
* dTTP => dTMP. dTTP + H2O <=> dTMP + Diphosphate (R11323, EC 3.6.1.9). Catalysed by ectonucleotide pyrophosphatase/phosphodiesterase family member 1/3: ENPP1 (135875488), ENPP3 (135876754).
* Adenosine <=> AMP. ATP + Adenosine <=> ADP + AMP (R00185, EC 2.7.1.20). Catalysed by adenosine kinase: ADK (135880958).
* Xanthine => Xanthosine 5'-phosphate. Xanthosine 5'-phosphate + Diphosphate <=> Xanthine + 5-Phospho-alpha-D-ribose 1-diphosphate (R02142, EC 2.4.2.8). Catalysed by hypoxanthine phosphoribosyltransferase: HPRT1.
* Xanthosine 5'-phosphate => Xanthosine. Xanthosine 5'-phosphate + H2O <=> Xanthosine + Orthophosphate (R02719, EC 3.1.3.5). Catalysed by 5'-nucleotidase: 135873572, NT5C1B, 135878565, NT5C2, NT5M, NT5C, NT5C1A.
* ATP => ADP. ATP + H2O <=> ADP + Orthophosphate (R00086, EC 3.6.1.5). Catalysed by apyrase: ENTPD3.
* ATP => AMP. ATP + H2O <=> AMP + Diphosphate (R00087, EC 3.6.1.9). Catalysed by ectonucleotide pyrophosphatase/phosphodiesterase family member 1/3: ENPP1, ENPP3.
* GTP => GDP. GTP + H2O <=> GDP + Orthophosphate (R00335, EC 3.6.1.5). Catalysed by apyrase: ENTPD3.
* GTP => GMP. GTP + H2O <=> GMP + Diphosphate (R00426, EC 3.6.1.9). Catalysed by ectonucleotide pyrophosphatase/phosphodiesterase family member 1/3: ENPP1, ENPP3.
* UTP => UDP. UTP + H2O <=> UDP + Orthophosphate (R00159, EC 3.6.1.5). Catalysed by apyrase: ENTPD3.
* UTP => UMP. UTP + H2O <=> UMP + Diphosphate (R00662, EC 3.6.1.9). Catalysed by ectonucleotide pyrophosphatase/phosphodiesterase family member 1/3: ENPP1, ENPP3.
* CTP => CMP. CTP + H2O <=> CMP + Diphosphate (R00515, EC 3.6.1.9). Catalysed by ectonucleotide pyrophosphatase/phosphodiesterase family member 1/3: ENPP1, ENPP3.
* CTP => CDP. CTP + H2O <=> CDP + Orthophosphate (R00569, EC 3.6.1.5). Catalysed by apyrase: ENTPD3.
* dIDP <=> dITP. ATP + dIDP <=> ADP + dITP (R03530, EC 2.7.4.6). Catalysed by nucleoside-diphosphate kinase: NME1, 135888329, NME7.
* 2'-Deoxyinosine 5'-phosphate => Deoxyinosine. 2'-Deoxyinosine 5'-phosphate + H2O <=> Deoxyinosine + Orthophosphate (R12958, EC 3.1.3.5, 3.1.3.89). Catalysed by 5'-nucleotidase: 135873572, NT5C1B, 135878565, NT5C2, NT5M, NT5C, NT5C1A; 5'-deoxynucleotidase: HDDC2, 135892778.
* ITP => IDP. ITP + H2O <=> IDP + Orthophosphate (R00719, EC 3.6.1.5). Catalysed by apyrase: ENTPD3.
* IDP <=> ITP. ATP + IDP <=> ADP + ITP (R00722, EC 2.7.4.6). Catalysed by nucleoside-diphosphate kinase: NME1, 135888329, NME7.
* IDP => IMP. IDP + H2O <=> IMP + Orthophosphate (R00961, EC 3.6.1.5, 3.6.1.6). Catalysed by apyrase: ENTPD3; ectonucleoside triphosphate diphosphohydrolase 5/6: ENTPD6, ENTPD5; soluble calcium-activated nucleotidase 1: CANT1; ectonucleoside triphosphate diphosphohydrolase 4: ENTPD4.
* dAMP <=> dADP. ATP + dAMP <=> ADP + dADP (R01547, EC 2.7.4.3). Catalysed by adenylate kinase: AK6.
* dAMP => Deoxyadenosine. dAMP + H2O <=> Deoxyadenosine + Orthophosphate (R02088, EC 3.1.3.5, 3.1.3.89). Catalysed by 5'-nucleotidase: 135873572, NT5C1B, 135878565, NT5C2, NT5M, NT5C, NT5C1A; 5'-deoxynucleotidase: HDDC2, 135892778.
* Deoxyadenosine => dAMP. ATP + Deoxyadenosine <=> ADP + dAMP (R02089, EC 2.7.1.76). Catalysed by deoxycitidine/deoxyadenosine/deoxyguanosine kinase: DCK.

The pathway described above: Nucleotide metabolism - Emys orbicularis (European pond turtle)
KEGG pathway eob01232
Class: Pathway map

Modules complete in this genome
* Adenine ribonucleotide biosynthesis, IMP => ADP,ATP (M00049)
* Pyrimidine ribonucleotide biosynthesis, UMP => UDP/UTP,CDP/CTP (M00052)
* Deoxyribonucleotide biosynthesis, ADP/GDP/CDP/UDP => dATP/dGTP/dCTP/dUTP (M00053)
